Porphyrin metabolism in Homo sapiens
Subsystem of blankName (saracardoso/Metabolic_Models), a genome-scale metabolic model of Homo sapiens. It holds 18 reactions and 18 genes.

1. MAR04657, EC 2.3.1.37
   2-amino-3-oxoadipate + H+ → 5-aminolevulinate + CO2  (mitochondria)
   Genes: ALAS1 or ALAS2 or CPNE7
   Evidence: PMID 7592562

2. MAR04744, EC 4.2.1.24
   2 5-aminolevulinate → H+ + 2 H2O + porphobilinogen  (cytosol)
   Genes: ALAD
   Evidence: PMID 15144063, 2394940

3. MAR04746, EC 2.5.1.61
   H2O + 4 porphobilinogen → 4 H+ + hydroxymethylbilane + 4 NH3  (cytosol)
   Genes: HMBS
   Evidence: PMID 1418238

4. MAR04748, EC 4.2.1.75
   hydroxymethylbilane → H2O + uroporphyrinogen III  (cytosol)
   Genes: UROS
   Evidence: PMID 3138984, 6466301, 7092213

5. MAR04750, EC 4.1.1.37
   4 H+ + uroporphyrinogen III → 4 CO2 + coproporphyrinogen III  (cytosol)
   Genes: UROD

6. MAR04752, EC 1.3.3.3
   coproporphyrinogen III + 2 H+ + O2 → 2 CO2 + 2 H2O + protoporphyrinogen IX  (cytosol)
   Genes: CPOX
   Evidence: PMID 11248690, 16176984, 16239244

7. MAR04757, EC 1.3.3.4
   3 O2 + protoporphyrinogen IX → 3 H2O2 + protoporphyrin  (cytosol)
   Genes: PPOX

8. MAR04770
   coproporphyrin III + 6 H+ ⇌ coproporphyrinogen III  (cytosol)
   Evidence: PMID 11281297

9. MAR04769
   6 H+ + uroporphyrin I ⇌ uroporphyrinogen III  (cytosol)
   Evidence: PMID 11281297

10. MAR04771
   H2O + uroporphyrinogen I ⇌ hydroxymethylbilane  (cytosol)

11. MAR04755, EC 1.3.3.4
   3 O2 + protoporphyrinogen IX → 3 H2O2 + protoporphyrin  (mitochondria)
   Genes: PPOX
   Evidence: PMID 14535846, 16621625, 9578577 Closed in the default model.

12. MAR04758, EC 4.99.1.1
   Fe2+ [mitochondria] + protoporphyrin [mitochondria] → 2 H+ [cytosol] + heme [mitochondria]
   Genes: FECH
   Evidence: PMID 11175906, 11215517, 11853551, 11947230, 1624416, 182145, 2310748, 3196293, 3702737, 406931, 6425295, 7309736, 8818224, 9712849, 9808757

13. MAR04764, EC 1.3.1.24
   biliverdin + H+ + NADH → bilirubin + NAD+  (cytosol)
   Genes: BLVRB or BLVRA

14. MAR04772, EC 4.1.1.37
   4 H+ + uroporphyrinogen I → 4 CO2 + coproporphyrinogen I  (cytosol)
   Genes: UROD
   Evidence: PMID 17360334

15. MAR04773
   coproporphyrin I + 6 H+ ⇌ coproporphyrinogen I  (cytosol)
   Evidence: PMID 11281297

16. MAR08634, EC 1.5.1.30, 1.3.1.24
   biliverdin + H+ + NADPH → bilirubin + NADP+  (cytosol)
   Genes: BLVRB or BLVRA

17. MAR03991, EC 1.16.3.1
   4 Fe2+ + 4 H+ + O2 → 4 Fe3+ + 2 H2O  (extracellular)
   Genes: CP or HPS3 or FXN or FTH1 or FTMT
   Evidence: PMID 16405854, 2154449, 9162052, 9722559

18. MAR06395, EC 1.-.-.-
   ascorbate + 2 Fe3+ → dehydroascorbic acid + 2 Fe2+ + 2 H+  (extracellular)
   Genes: CYBRD1 Closed in the default model.

Genes: CP, HPS3, FXN, FTH1, FTMT, ALAS1, ALAS2, CPNE7, ALAD, HMBS, UROS, UROD, CPOX, PPOX, FECH, BLVRB, BLVRA, CYBRD1